One subsystem of AGORA2 Streptococcus agalactiae ILRI005, a genome-scale metabolic model of Streptococcus agalactiae ILRI005, version 2.01: 472 reactions and 145 genes (part 3 of 3).

reaction | equation | compartment | EC | gene rule | PMID
beta-glucuronidase reaction product export Norverapamil | Norverapamil [cytosol] => Norverapamil [extracellular space] | several | - | - | -
transport of D-Glucuronate N-Hydroxylated Phenacetin Glucuronide | N-Hydroxylated Phenacetin Glucuronide [extracellular space] => N-Hydroxylated Phenacetin Glucuronide [cytosol] | several | - | 1309807.3.747_58.peg | -
beta-glucuronidase reaction product export N-Hydroxylated Phenacetin | N-Hydroxylated Phenacetin [cytosol] => N-Hydroxylated Phenacetin [extracellular space] | several | - | - | -
O2 transport in via diffusion | O2 [extracellular space] => O2 [cytosol] | several | - | - | -
transport of D-Glucuronate O-Desmethylepigalantamine Glucuronide | O-Desmethylepigalantamine Glucuronide [extracellular space] => O-Desmethylepigalantamine Glucuronide [cytosol] | several | - | 1309807.3.747_58.peg | -
beta-glucuronidase reaction product export O-Desmethylepigalantamine | O-Desmethylepigalantamine [cytosol] => O-Desmethylepigalantamine [extracellular space] | several | - | - | -
transport of D-Glucuronate O-Desmethylgalantamine Glucuronide | O-Desmethylgalantamine Glucuronide [extracellular space] => O-Desmethylgalantamine Glucuronide [cytosol] | several | - | 1309807.3.747_58.peg | -
beta-glucuronidase reaction product export O-Desmethylgalantamine | O-Desmethylgalantamine [cytosol] => O-Desmethylgalantamine [extracellular space] | several | - | - | -
transport of D-Glucuronate Etravarine Monohydroxylated Glucuronide (M7) | Etravarine Monohydroxylated Glucuronide (M7) [extracellular space] => Etravarine Monohydroxylated Glucuronide (M7) [cytosol] | several | - | 1309807.3.747_58.peg | -
beta-glucuronidase reaction product export Etravarine Monohydroxylated (M1  M2  M3) | Etravarine Monohydroxylated (M1, M2, M3) [cytosol] => Etravarine Monohydroxylated (M1, M2, M3) [extracellular space] | several | - | - | -
transport of D-Glucuronate Phenobarbital O-Glucuronide | Phenobarbital O-Glucuronide [extracellular space] => Phenobarbital O-Glucuronide [cytosol] | several | - | 1309807.3.747_58.peg | -
beta-glucuronidase reaction product export P-Hydroxyphenobarbital | P-Hydroxyphenobarbital [cytosol] => P-Hydroxyphenobarbital [extracellular space] | several | - | - | -
L-phenylalanine reversible transport via proton symport | H+ [extracellular space] + L-phenylalanine [extracellular space] <=> H+ [cytosol] + L-phenylalanine [cytosol] | several | - | - | -
transport of D-Glucuronate 3-(3-hydroxyphenyl)propionate glucuronide | 3-(3-Hydroxyphenyl)Propionate Glucuronide [extracellular space] => 3-(3-Hydroxyphenyl)Propionate Glucuronide [cytosol] | several | - | 1309807.3.747_58.peg | -
beta-glucuronidase reaction product export 3-(3-hydroxyphenyl)propionate | p-hydroxyphenylpropionic acid [cytosol] => p-hydroxyphenylpropionic acid [extracellular space] | several | - | - | -
transport of D-Glucuronate Phenacetin Glucuronide | Phenacetin Glucuronide [extracellular space] => Phenacetin Glucuronide [cytosol] | several | - | 1309807.3.747_58.peg | -
phosphate transport via ABC system | ATP [cytosol] + H2O [cytosol] + phosphate [extracellular space] => ADP [cytosol] + H+ [cytosol] + 2 phosphate [cytosol] | several | 3.6.3.27 | (MSA_RS09965 or MSA_RS05420) and (MSA_RS05415 or MSA_RS09960) and (MSA_RS05410 or MSA_RS09955) and (MSA_RS05400 or MSA_RS09950 or MSA_RS05405) | -
Pantothenate transport via ECF transporter | ATP [cytosol] + H2O [cytosol] + (R)-Pantothenate [extracellular space] => ADP [cytosol] + H+ [cytosol] + phosphate [cytosol] + (R)-Pantothenate [cytosol] | several | - | 1309807.3.1096.peg | -
transport of D-Glucuronate Probenecid Acyl Beta-D-Glucuronide | Probenecid Acyl Beta-D-Glucuronide [extracellular space] => Probenecid Acyl Beta-D-Glucuronide [cytosol] | several | - | 1309807.3.747_58.peg | -
beta-glucuronidase reaction product export Probenecid | Probenecid [cytosol] => Probenecid [extracellular space] | several | - | - | -
transport of D-Glucuronate Prontosil Glucuronide | Prontosil Glucuronide [extracellular space] => Prontosil Glucuronide [cytosol] | several | - | 1309807.3.747_58.peg | -
beta-glucuronidase reaction product export Prontosil | Prontosil [cytosol] => Prontosil [extracellular space] | several | - | - | -
transport of D-Glucuronate Propranolol Glucuronide | Propranolol Glucuronide [extracellular space] => Propranolol Glucuronide [cytosol] | several | - | 1309807.3.747_58.peg | -
beta-glucuronidase reaction product export Propranolol | Propranolol [cytosol] => Propranolol [extracellular space] | several | - | - | -
L-proline transport via ABC system | ATP [cytosol] + H2O [cytosol] + L-proline [extracellular space] => ADP [cytosol] + H+ [cytosol] + phosphate [cytosol] + L-proline [cytosol] | several | - | MSA_RS10535 or MSA_RS10540 | -
transport of D-Glucuronate Paroxetine Mii Glucuronide | Paroxetine Mii Glucuronide [extracellular space] => Paroxetine Mii Glucuronide [cytosol] | several | - | 1309807.3.747_58.peg | -
beta-glucuronidase reaction product export Paroxetine Mii | Paroxetine Mii [cytosol] => Paroxetine Mii [extracellular space] | several | - | - | -
transport of D-Glucuronate Paroxetine Mi Glucuronide | Paroxetine Mi Glucuronide [extracellular space] => Paroxetine Mi Glucuronide [cytosol] | several | - | 1309807.3.747_58.peg | -
beta-glucuronidase reaction product export Paroxetine Mi | Paroxetine Mi [cytosol] => Paroxetine Mi [extracellular space] | several | - | - | -
Putrescine-ABC transport | ATP [cytosol] + H2O [cytosol] + Putrescine [extracellular space] => ADP [cytosol] + H+ [cytosol] + phosphate [cytosol] + Putrescine [cytosol] | several | 3.6.3.31 | unknown gene and MSA_RS05965 and MSA_RS05975 and MSA_RS05970 and unknown gene and MSA_RS05960 and unknown gene | -
transport of D-Glucuronate pitavastatin-glucuronide | pitavastatin-glucuronide [extracellular space] => pitavastatin-glucuronide [cytosol] | several | - | 1309807.3.747_58.peg | -
beta-glucuronidase reaction product export pitavastatin | pitavastatin [cytosol] => pitavastatin [extracellular space] | several | - | - | -
transport of D-Glucuronate pravastatin glucuronide | pravastatin glucuronide [extracellular space] => pravastatin glucuronide [cytosol] | several | - | 1309807.3.747_58.peg | -
beta-glucuronidase reaction product export pravastatin | pravastatin [cytosol] => pravastatin [extracellular space] | several | - | - | -
Ubiquinone-8 uptake via ABC transporter | ATP [cytosol] + H2O [cytosol] + Ubiquinone-8 [extracellular space] => ADP [cytosol] + H+ [cytosol] + phosphate [cytosol] + Ubiquinone-8 [cytosol] | several | - | - | -
transport of D-Glucuronate Lactam N-Glucuronide Of R406 | Lactam N-Glucuronide Of R406 [extracellular space] => Lactam N-Glucuronide Of R406 [cytosol] | several | - | 1309807.3.747_58.peg | -
beta-glucuronidase reaction product export R406 | R406 [cytosol] => R406 [extracellular space] | several | - | - | -
transport of D-Glucuronate Glucuronide R529 | Glucuronide R529 [extracellular space] => Glucuronide R529 [cytosol] | several | - | 1309807.3.747_58.peg | -
beta-glucuronidase reaction product export R529 | R529 [cytosol] => R529 [extracellular space] | several | - | - | -
Transport of regorafenib-glucuronide | regorafenib-N-ß-glucuronide [extracellular space] => regorafenib-N-ß-glucuronide [cytosol] | several | - | 1309807.3.747_58.peg | -
beta-glucuronidase reaction product export regorafenib | Regorafenib [cytosol] => Regorafenib [extracellular space] | several | - | - | -
transport of D-Glucuronate Repaglinide Acyl-Beta-D-Glucuronide | Repaglinide Acyl-Beta-D-Glucuronide [extracellular space] => Repaglinide Acyl-Beta-D-Glucuronide [cytosol] | several | - | 1309807.3.747_58.peg | -
beta-glucuronidase reaction product export Repaglinide | Repaglinide [cytosol] => Repaglinide [extracellular space] | several | - | - | -
riboflavin transport in via proton symport reversible | H+ [extracellular space] + Riboflavin [extracellular space] <=> H+ [cytosol] + Riboflavin [cytosol] | several | - | MSA_RS07410 | -
transport of D-Glucuronate SKF 104557 Carbamyl Glucuronide | SKF 104557 Carbamyl Glucuronide [extracellular space] => SKF 104557 Carbamyl Glucuronide [cytosol] | several | - | 1309807.3.747_58.peg | -
beta-glucuronidase reaction product export SKF 104557  (N-Despropyl Ropinirole) | SKF 104557 (N-Despropyl Ropinirole) [cytosol] => SKF 104557 (N-Despropyl Ropinirole) [extracellular space] | several | - | - | -
transport of D-Glucuronate SKF 96990 Glucuronide | SKF 96990 Glucuronide [extracellular space] => SKF 96990 Glucuronide [cytosol] | several | - | 1309807.3.747_58.peg | -
beta-glucuronidase reaction product export SKF 96990 | SKF 96990 [cytosol] => SKF 96990 [extracellular space] | several | - | - | -
transport of D-Glucuronate SKF 89124 Glucuronide | SKF 89124 Glucuronide [extracellular space] => SKF 89124 Glucuronide [cytosol] | several | - | 1309807.3.747_58.peg | -
beta-glucuronidase reaction product export Hydroxy Ropinirole | Hydroxy Ropinirole [cytosol] => Hydroxy Ropinirole [extracellular space] | several | - | - | -
transport of D-Glucuronate rosuvastatin-glucuronide | rosuvastatin-glucuronide [extracellular space] => rosuvastatin-glucuronide [cytosol] | several | - | 1309807.3.747_58.peg | -
beta-glucuronidase reaction product export rosuvastatin | rosuvastatin [cytosol] => rosuvastatin [extracellular space] | several | - | - | -
transport of D-Glucuronate R-6-Hydroxywarfarin Glucuronate | R-6-Hydroxywarfarin Glucuronate [extracellular space] => R-6-Hydroxywarfarin Glucuronate [cytosol] | several | - | 1309807.3.747_58.peg | -
beta-glucuronidase reaction product export R-6-Hydroxywarfarin | R-6-Hydroxywarfarin [cytosol] => R-6-Hydroxywarfarin [extracellular space] | several | - | - | -
transport of D-Glucuronate R-7-Hydroxy Warfarin Glucuronate | R-7-Hydroxy Warfarin Glucuronate [extracellular space] => R-7-Hydroxy Warfarin Glucuronate [cytosol] | several | - | 1309807.3.747_58.peg | -
beta-glucuronidase reaction product export R-7-Hydroxywarfarin | R-7-Hydroxywarfarin [cytosol] => R-7-Hydroxywarfarin [extracellular space] | several | - | - | -
transport of D-Glucuronate R-8-Hydroxywarfarin Glucuronate | R-8-Hydroxywarfarin Glucuronate [extracellular space] => R-8-Hydroxywarfarin Glucuronate [cytosol] | several | - | 1309807.3.747_58.peg | -
beta-glucuronidase reaction product export R-8-Hydroxywarfarin | R-8-Hydroxywarfarin [cytosol] => R-8-Hydroxywarfarin [extracellular space] | several | - | - | -
salicin transport via PEP:Pyr PTS | Phosphoenolpyruvate [cytosol] + Salicin [extracellular space] => Pyruvate [cytosol] + Salicin 6-phosphate [cytosol] | several | - | unknown gene and (MSA_RS01690 or MSA_RS04545) and MSA_RS04695 and (MSA_RS01690 or MSA_RS04545) and (MSA_RS01690 or MSA_RS04545) | -
D sorbitol transport via PEPPyr PTS | Phosphoenolpyruvate [cytosol] + D-glucitol [extracellular space] => Pyruvate [cytosol] + D-Sorbitol 6-phosphate [cytosol] | several | - | unknown genes and MSA_RS04695 | -
beta-glucuronidase reaction product export Sb-611855 (Intermediate Of M3) | Sb-611855 (Intermediate Of M3) [cytosol] => Sb-611855 (Intermediate Of M3) [extracellular space] | several | - | - | -
beta-glucuronidase reaction product export Sb_Y (Intermediate Of M4) | Sb_Y (Intermediate Of M4) [cytosol] => Sb_Y (Intermediate Of M4) [extracellular space] | several | - | - | -
transport of D-Glucuronate SCH 488128 | SCH 488128 [extracellular space] => SCH 488128 [cytosol] | several | - | 1309807.3.747_58.peg | -
transport of D-Glucuronate SCH 57871 Glucuronide | SCH 57871 Glucuronide [extracellular space] => SCH 57871 Glucuronide [cytosol] | several | - | 1309807.3.747_58.peg | -
beta-glucuronidase reaction product export SCH 57871 | SCH 57871 [cytosol] => SCH 57871 [extracellular space] | several | - | - | -
L-serine reversible transport via proton symport | H+ [extracellular space] + L-serine [extracellular space] <=> H+ [cytosol] + L-serine [cytosol] | several | - | - | -
transport of D-Glucuronate Nw 1689 Acyl Glucuronide | Nw 1689 Acyl Glucuronide [extracellular space] => Nw 1689 Acyl Glucuronide [cytosol] | several | - | 1309807.3.747_58.peg | -
beta-glucuronidase reaction product export Nw 1689 (N-Dealkylated Safinamide) | Nw 1689 (N-Dealkylated Safinamide) [cytosol] => Nw 1689 (N-Dealkylated Safinamide) [extracellular space] | several | - | - | -
transport of D-Glucuronate Sulfathiazole Glucuronide | Sulfathiazole Glucuronide [extracellular space] => Sulfathiazole Glucuronide [cytosol] | several | - | 1309807.3.747_58.peg | -
beta-glucuronidase reaction product export Sulfathiazole | Sulfathiazole [cytosol] => Sulfathiazole [extracellular space] | several | - | - | -
transport of D-Glucuronate simvastatin-acyl-glucuronide | simvastatin-acyl-glucuronide [extracellular space] => simvastatin-acyl-glucuronide [cytosol] | several | - | 1309807.3.747_58.peg | -
transport of D-Glucuronate 2-Sulfamoylacetylphenol Glucuronide | 2-Sulfamoylacetylphenol Glucuronide [extracellular space] => 2-Sulfamoylacetylphenol Glucuronide [cytosol] | several | - | 1309807.3.747_58.peg | -
beta-glucuronidase reaction product export 2-Sulfamoylacetylphenol | 2-Sulfamoylacetylphenol [cytosol] => 2-Sulfamoylacetylphenol [extracellular space] | several | - | - | -
beta-glucuronidase reaction product export simvastatin dihydroxy acid form | simvastatin dihydroxy acid form [cytosol] => simvastatin dihydroxy acid form [extracellular space] | several | - | - | -
transport of D-Glucuronate SN38 glucuronide | SN38 glucuronide [extracellular space] => SN38 glucuronide [cytosol] | several | - | 1309807.3.747_58.peg | -
beta-glucuronidase reaction product export SN-38 (active metabolite of irinotecan) | SN-38 [cytosol] => SN-38 [extracellular space] | several | - | - | -
sulfate transport in via proton symport | H+ [extracellular space] + sulfate [extracellular space] <=> H+ [cytosol] + sulfate [cytosol] | several | - | - | -
spermidine transport via ABC system | ATP [cytosol] + H2O [cytosol] + Spermidine [extracellular space] => ADP [cytosol] + H+ [cytosol] + phosphate [cytosol] + Spermidine [cytosol] | several | 3.6.3.31 | MSA_RS05975 and MSA_RS05965 and unknown gene and MSA_RS05960 and unknown gene and MSA_RS05970 and unknown gene | -
transport of D-Glucuronate Sulfinpyrazone Glucuronide | Sulfinpyrazone Glucuronide [extracellular space] => Sulfinpyrazone Glucuronide [cytosol] | several | - | 1309807.3.747_58.peg | -
transport of D-Glucuronate Sulfinpyrazone Sulfone Glucuronide | Sulfinpyrazone Sulfone Glucuronide [extracellular space] => Sulfinpyrazone Sulfone Glucuronide [cytosol] | several | - | 1309807.3.747_58.peg | -
beta-glucuronidase reaction product export Sulfinpyrazone Sulfone | Sulfinpyrazone Sulfone [cytosol] => Sulfinpyrazone Sulfone [extracellular space] | several | - | - | -
beta-glucuronidase reaction product export Sulfinpyrazone | Sulfinpyrazone [cytosol] => Sulfinpyrazone [extracellular space] | several | - | - | -
transport of D-Glucuronate Sitagliptin M3 (Ether Glucuronide Conjugate Of A Hydroxylated Derivative) | Sitagliptin M3 (Ether Glucuronide Conjugate Of A Hydroxylated Derivative) [extracellular space] => Sitagliptin M3 (Ether Glucuronide Conjugate Of A Hydroxylated Derivative) [cytosol] | several | - | 1309807.3.747_58.peg | -
transport of D-Glucuronate Sitagliptin M4 (N-Carbomyl Glucuronide Conjugate) | Sitagliptin M4 (N-Carbomyl Glucuronide Conjugate) [extracellular space] => Sitagliptin M4 (N-Carbomyl Glucuronide Conjugate) [cytosol] | several | - | 1309807.3.747_58.peg | -
beta-glucuronidase reaction product export Sitagliptin | Sitagliptin [cytosol] => Sitagliptin [extracellular space] | several | - | - | -
Succinate transport via diffusion | Succinate [cytosol] <=> Succinate [extracellular space] | several | - | - | -
sucrose transport via PEP:Pyr PTS | Phosphoenolpyruvate [cytosol] + Sucrose [extracellular space] => Pyruvate [cytosol] + Sucrose 6-phosphate [cytosol] | several | 2.7.1.69 | MSA_RS08790 and MSA_RS04695 and MSA_RS08790 and unknown gene | -
transport of D-Glucuronate S-4-Hydroxywarfarin Glucuronate | S-4-Hydroxywarfarin Glucuronate [extracellular space] => S-4-Hydroxywarfarin Glucuronate [cytosol] | several | - | 1309807.3.747_58.peg | -
beta-glucuronidase reaction product export S-4-Hydroxywarfarin | S-4-Hydroxywarfarin [cytosol] => S-4-Hydroxywarfarin [extracellular space] | several | - | - | -
transport of D-Glucuronate S-6-Hydroxywarfarin Glucuronate | S-6-Hydroxywarfarin Glucuronate [extracellular space] => S-6-Hydroxywarfarin Glucuronate [cytosol] | several | - | 1309807.3.747_58.peg | -
beta-glucuronidase reaction product export S-6-Hydroxywarfarin | S-6-Hydroxywarfarin [cytosol] => S-6-Hydroxywarfarin [extracellular space] | several | - | - | -
transport of D-Glucuronate N-(2-Methyl-3-Chlorophenyl)-Anthranilic Acid | N-(2-Methyl-3-Chlorophenyl)-Anthranilic Acid [extracellular space] => N-(2-Methyl-3-Chlorophenyl)-Anthranilic Acid [cytosol] | several | - | 1309807.3.747_58.peg | -
transport of D-Glucuronate Troglitazone Glucuronide | Troglitazone Glucuronide [extracellular space] => Troglitazone Glucuronide [cytosol] | several | - | 1309807.3.747_58.peg | -
beta-glucuronidase reaction product export Troglitazone | Troglitazone [cytosol] => Troglitazone [extracellular space] | several | - | - | -
thiamine transport via ABC system | ATP [cytosol] + H2O [cytosol] + Thiamin [extracellular space] => ADP [cytosol] + H+ [cytosol] + phosphate [cytosol] + Thiamin [cytosol] | several | - | 1309807.3.870.peg | -
L-threonine reversible transport via proton symport | H+ [extracellular space] + L-threonine [extracellular space] <=> H+ [cytosol] + L-threonine [cytosol] | several | - | - | -
beta-glucuronidase reaction product export thiomethyl-sulphoxide-conjugate-acetaminophen | thiomethyl-sulphoxide-conjugate-acetaminophen [cytosol] => thiomethyl-sulphoxide-conjugate-acetaminophen [extracellular space] | several | - | - | -
beta-glucuronidase reaction product export Tolfenamic Acid 1A | Tolfenamic Acid 1A [cytosol] => Tolfenamic Acid 1A [extracellular space] | several | - | - | -
beta-glucuronidase reaction product export Tolfenamic Acid 1B | Tolfenamic Acid 1B [cytosol] => Tolfenamic Acid 1B [extracellular space] | several | - | - | -
beta-glucuronidase reaction product export Tolfenamic Acid 1X | Tolfenamic Acid 1X [cytosol] => Tolfenamic Acid 1X [extracellular space] | several | - | - | -
beta-glucuronidase reaction product export Tolfenamic Acid 2A | Tolfenamic Acid 2A [cytosol] => Tolfenamic Acid 2A [extracellular space] | several | - | - | -
beta-glucuronidase reaction product export Tolfenamic Acid 2 | Tolfenamic Acid 2 [cytosol] => Tolfenamic Acid 2 [extracellular space] | several | - | - | -
beta-glucuronidase reaction product export Tolfenamic Acid 3 | Tolfenamic Acid 3 [cytosol] => Tolfenamic Acid 3 [extracellular space] | several | - | - | -
beta-glucuronidase reaction product export Tolfenamic Acid 4 | Tolfenamic Acid 4 [cytosol] => Tolfenamic Acid 4 [extracellular space] | several | - | - | -
transport of D-Glucuronate N-(2-Hydroxymethyl-3-Chlorophenyl)-Anthranilic Acid | N-(2-Hydroxymethyl-3-Chlorophenyl)-Anthranilic Acid [extracellular space] => N-(2-Hydroxymethyl-3-Chlorophenyl)-Anthranilic Acid [cytosol] | several | - | 1309807.3.747_58.peg | -
transport of D-Glucuronate N-(2-Hydroxymethyl-3-Chloro-4-Hydroxyphenyl)-Anthranilic Acid | N-(2-Hydroxymethyl-3-Chloro-4-Hydroxyphenyl)-Anthranilic Acid [extracellular space] => N-(2-Hydroxymethyl-3-Chloro-4-Hydroxyphenyl)-Anthranilic Acid [cytosol] | several | - | 1309807.3.747_58.peg | -
transport of D-Glucuronate N-(2-Formyl-3-Chlorophenyl) Anthranilic Acid | N-(2-Formyl-3-Chlorophenyl) Anthranilic Acid [extracellular space] => N-(2-Formyl-3-Chlorophenyl) Anthranilic Acid [cytosol] | several | - | 1309807.3.747_58.peg | -
transport of D-Glucuronate Tolfenamic Acid M4A | Tolfenamic Acid M4A [extracellular space] => Tolfenamic Acid M4A [cytosol] | several | - | 1309807.3.747_58.peg | -
transport of D-Glucuronate N-(2-Methyl-3- Chloro-4-Hydroxyphenyl)-Anthranilic Acid | N-(2-Methyl-3- Chloro-4-Hydroxyphenyl)-Anthranilic Acid [extracellular space] => N-(2-Methyl-3- Chloro-4-Hydroxyphenyl)-Anthranilic Acid [cytosol] | several | - | 1309807.3.747_58.peg | -
transport of D-Glucuronate Tolfenamic Acid M5A | Tolfenamic Acid M5A [extracellular space] => Tolfenamic Acid M5A [cytosol] | several | - | 1309807.3.747_58.peg | -
transport of D-Glucuronate Tolfenamic Acid M5B | Tolfenamic Acid M5B [extracellular space] => Tolfenamic Acid M5B [cytosol] | several | - | 1309807.3.747_58.peg | -
transport of D-Glucuronate N-(2-Carboxy-3-Chlorophenyl)-Anthranilic Acid | N-(2-Carboxy-3-Chlorophenyl)-Anthranilic Acid [extracellular space] => N-(2-Carboxy-3-Chlorophenyl)-Anthranilic Acid [cytosol] | several | - | 1309807.3.747_58.peg | -
transport of D-Glucuronate N-(2-Methyl-3-Chloro-4-Metoxyphenyl)-Anthranilic Acid | N-(2-Methyl-3-Chloro-4-Metoxyphenyl)-Anthranilic Acid [extracellular space] => N-(2-Methyl-3-Chloro-4-Metoxyphenyl)-Anthranilic Acid [cytosol] | several | - | 1309807.3.747_58.peg | -
beta-glucuronidase reaction product export Tolfenamic Acid | Tolfenamic Acid [cytosol] => Tolfenamic Acid [extracellular space] | several | - | - | -
transport of D-Glucuronate Telmisartan Glucuronide | Telmisartan Glucuronide [extracellular space] => Telmisartan Glucuronide [cytosol] | several | - | 1309807.3.747_58.peg | -
beta-glucuronidase reaction product export Telmisartan | Telmisartan [cytosol] => Telmisartan [extracellular space] | several | - | - | -
beta-glucuronidase reaction product export thiomethyl-conjugate-acetaminophen | thiomethyl-conjugate-acetaminophen [cytosol] => thiomethyl-conjugate-acetaminophen [extracellular space] | several | - | - | -
transport of D-Glucuronate Tolcapone N-Acetyl Amino Glucuronide | Tolcapone N-Acetyl Amino Glucuronide [extracellular space] => Tolcapone N-Acetyl Amino Glucuronide [cytosol] | several | - | 1309807.3.747_58.peg | -
beta-glucuronidase reaction product export Tolcapone N-Acetyl Amino Metabolite | Tolcapone N-Acetyl Amino Metabolite [cytosol] => Tolcapone N-Acetyl Amino Metabolite [extracellular space] | several | - | - | -
transport of D-Glucuronate Tolcapone Amine Glucuronide | Tolcapone Amine Glucuronide [extracellular space] => Tolcapone Amine Glucuronide [cytosol] | several | - | 1309807.3.747_58.peg | -
beta-glucuronidase reaction product export Tolcapone Amine Derivative | Tolcapone Amine Derivative [cytosol] => Tolcapone Amine Derivative [extracellular space] | several | - | - | -
transport of D-Glucuronate Tolcapone 3-Beta-D-Glucuronide | Tolcapone 3-Beta-D-Glucuronide [extracellular space] => Tolcapone 3-Beta-D-Glucuronide [cytosol] | several | - | 1309807.3.747_58.peg | -
beta-glucuronidase reaction product export Tolcapone?è | Tolcapone [cytosol] => Tolcapone [extracellular space] | several | - | - | -
beta-glucuronidase reaction product export Tempol Hydroxylamine | Tempol Hydroxylamine [cytosol] => Tempol Hydroxylamine [extracellular space] | several | - | - | -
transport of D-Glucuronate Tempol 1-O-Glucuronide And 4-O-Glucoside | Tempol 1-O-Glucuronide And 4-O-Glucoside [extracellular space] => Tempol 1-O-Glucuronide And 4-O-Glucoside [cytosol] | several | - | 1309807.3.747_58.peg | -
transport of D-Glucuronate Tempol 4-O-Glucuronide | Tempol 4-O-Glucuronide [extracellular space] => Tempol 4-O-Glucuronide [cytosol] | several | - | 1309807.3.747_58.peg | -
beta-glucuronidase reaction product export Tempol 4-O-Glucoside | Tempol 4-O-Glucoside [cytosol] => Tempol 4-O-Glucoside [extracellular space] | several | - | - | -
trehalose transport via PEP:Pyr PTS | Phosphoenolpyruvate [cytosol] + Trehalose [extracellular space] => Pyruvate [cytosol] + alpha,alpha-Trehalose 6-phosphate [cytosol] | several | 2.7.1.69 | MSA_RS04695 and MSA_RS01250 and MSA_RS01250 and unknown gene | -
L-tryptophan reversible transport via proton symport | H+ [extracellular space] + L-tryptophan [extracellular space] <=> H+ [cytosol] + L-tryptophan [cytosol] | several | - | - | -
transport of D-Glucuronate thiomethyl-sulphoxide-acetaminophen-glucuronide | thiomethyl-sulphoxide-acetaminophen-glucuronide [extracellular space] => thiomethyl-sulphoxide-acetaminophen-glucuronide [cytosol] | several | - | 1309807.3.747_58.peg | -
L-tyrosine reversible transport via proton symport | H+ [extracellular space] + L-tyrosine [extracellular space] <=> H+ [cytosol] + L-tyrosine [cytosol] | several | - | - | -
uracil transport in via proton symport | H+ [extracellular space] + uracil [extracellular space] => H+ [cytosol] + uracil [cytosol] | several | - | MSA_RS06130 or WP_016480825.1 | -
L-valine transport via ABC system | ATP [cytosol] + H2O [cytosol] + L-valine [extracellular space] => ADP [cytosol] + H+ [cytosol] + phosphate [cytosol] + L-valine [cytosol] | several | - | 1309807.3.1610_24.peg or 1309807.3.1611_25.peg or 1309807.3.1612_26.peg or 1309807.3.1613_23.peg or 1309807.3.1614_22.peg | -
L-valine reversible transport via proton symport | H+ [extracellular space] + L-valine [extracellular space] <=> H+ [cytosol] + L-valine [cytosol] | several | - | MSA_RS08160 or MSA_RS08535 | -
L-Valine Transport in via Sodium Symport | Sodium [extracellular space] + L-valine [extracellular space] => Sodium [cytosol] + L-valine [cytosol] | several | - | 1309807.3.1588_27.peg or 1309807.3.1666_27.peg | -
xanthine transport in via proton symport | H+ [extracellular space] + Xanthine [extracellular space] => H+ [cytosol] + Xanthine [cytosol] | several | - | 1309807.3.1112.peg | -
Transport of estriol-16-glucuronide | 16-Glucuronide-estriol [extracellular space] => 16-Glucuronide-estriol [cytosol] | several | - | 1309807.3.747_58.peg | -
Major Facilitator(MFS) TCDB:2.A.1.14.6 | Chloride [extracellular space] <=> Chloride [cytosol] | several | - | WP_016480490.1 or MSA_RS03355 or MSA_RS06340 | -
7-Aminoclonazepam transport, reversible, hypothetical reaction | 7-Aminoclonazepam [extracellular space] <=> 7-Aminoclonazepam [cytosol] | several | - | - | -
7-Amino Nitrozepam transport, reversible, hypothetical reaction | 7-Amino Nitrozepam [extracellular space] <=> 7-Amino Nitrozepam [cytosol] | several | - | - | -
Clonazepam transport, reversible, hypothetical reaction | Clonazepam [extracellular space] <=> Clonazepam [cytosol] | several | - | - | -
Transport of 1,4-Dihydroxy-2-naphthoate, hypothetical reaction | 1,4-Dihydroxy-2-naphthoate [extracellular space] <=> 1,4-Dihydroxy-2-naphthoate [cytosol] | several | - | - | -
Nitrosochloramphenicol transport, reversible, hypothetical reaction | Nitrosochloramphenicol [extracellular space] <=> Nitrosochloramphenicol [cytosol] | several | - | - | -
Nitrazepam transport, reversible, hypothetical reaction | Nitrazepam, Benzalin, Neozepam [extracellular space] <=> Nitrazepam, Benzalin, Neozepam [cytosol] | several | - | - | -
cadmium transport out via antiport, reversible | Cadmium [cytosol] + H+ [extracellular space] + potassium [extracellular space] <=> Cadmium [extracellular space] + H+ [cytosol] + potassium [cytosol] | several | - | MSA_RS02495 | -
potassium transport via uniport reversible (facilitated diffusion) | potassium [extracellular space] <=> potassium [cytosol] | several | - | - | -
potassium proton antiporter irreversible | H+ [extracellular space] + potassium [cytosol] => H+ [cytosol] + potassium [extracellular space] | several | - | (MSA_RS08320 or MSA_RS08505) or (MSA_RS08315 or MSA_RS08510) | -
Zinc transport out via antiport | H+ [extracellular space] + potassium [extracellular space] + Zinc [cytosol] <=> H+ [cytosol] + potassium [cytosol] + Zinc [extracellular space] | several | - | MSA_RS02495 | -
zinc transport via ABC system | ATP [cytosol] + H2O [cytosol] + Zinc [extracellular space] => ADP [cytosol] + H+ [cytosol] + phosphate [cytosol] + Zinc [cytosol] | several | 3.6.3.5 | MSA_RS01075 and unknown gene and MSA_RS01080 | -
beta-glucuronidase reaction product export Chloramphenicol | Chloramphenicol [cytosol] => Chloramphenicol [extracellular space] | several | - | - | -
Chloramphenicol transport, reversible, hypothetical reaction | Chloramphenicol [extracellular space] <=> Chloramphenicol [cytosol] | several | - | - | -
Copper transport via ABC system | ATP [cytosol] + Cu2+ [extracellular space] + H2O [cytosol] => ADP [cytosol] + Cu2+ [cytosol] + H+ [cytosol] + phosphate [cytosol] | several | 3.6.3.4 | MSA_RS02230 | -
Copper export via ATPase | ATP [cytosol] + Cu2+ [cytosol] + H2O [cytosol] => ADP [cytosol] + Cu2+ [extracellular space] + H+ [cytosol] + phosphate [cytosol] | several | 3.6.3, 3.6.3.4 | MSA_RS02230 | -
transport of D-Glucuronate Hesperetin 3-O-Glucuronide (Aglycone Of Hesperidin) | Hesperetin 3-O-Glucuronide (Aglycone Of Hesperidin) [extracellular space] => Hesperetin 3-O-Glucuronide (Aglycone Of Hesperidin) [cytosol] | several | - | 1309807.3.747_58.peg | -
beta-glucuronidase reaction product export Hesperetin 3-O-Glucuronide (Aglycone Of Hesperidin) | Hesperetin 3-O-Glucuronide (Aglycone Of Hesperidin) [cytosol] => Hesperetin 3-O-Glucuronide (Aglycone Of Hesperidin) [extracellular space] | several | - | - | -
transport of D-Glucuronate Hesperetin 7-O-Glucuronide (Aglycone Of Hesperidin) | Hesperetin 7-O-Glucuronide (Aglycone Of Hesperidin) [extracellular space] => Hesperetin 7-O-Glucuronide (Aglycone Of Hesperidin) [cytosol] | several | - | 1309807.3.747_58.peg | -
beta-glucuronidase reaction product export Hesperetin 7-O-Glucuronide (Aglycone Of Hesperidin) | Hesperetin 7-O-Glucuronide (Aglycone Of Hesperidin) [cytosol] => Hesperetin 7-O-Glucuronide (Aglycone Of Hesperidin) [extracellular space] | several | - | - | -
magnesium transport via ABC system | ATP [cytosol] + H2O [cytosol] + magnesium [extracellular space] => ADP [cytosol] + H+ [cytosol] + magnesium [cytosol] + phosphate [cytosol] | several | 3.6.3.2 | - | -
magnesium transport in/out via permease (no H+) | magnesium [cytosol] <=> magnesium [extracellular space] | several | - | WP_000812121.1 or (WP_016480700.1 or MSA_RS02690 or MSA_RS04975 or MSA_RS08860) | -
D-ribose transport out via ABC system | ATP [cytosol] + H2O [cytosol] + D-ribose [cytosol] => ADP [cytosol] + H+ [cytosol] + phosphate [cytosol] + D-ribose [extracellular space] | several | - | MSA_RS00860 and MSA_RS00850 and MSA_RS00855 and MSA_RS00865 | -
D-ribose transport via ABC system | ATP [cytosol] + H2O [cytosol] + D-ribose [extracellular space] => ADP [cytosol] + H+ [cytosol] + phosphate [cytosol] + D-ribose [cytosol] | several | 3.6.3.17 | MSA_RS00855 and MSA_RS00860 and MSA_RS00850 and MSA_RS00865 | -
transport of D-Glucuronate N-(2-Methyl-3-Chloro-5-Hydroxyphenyl)-Anthranilic Acid | N-(2-Methyl-3-Chloro-5-Hydroxyphenyl)-Anthranilic Acid [extracellular space] => N-(2-Methyl-3-Chloro-5-Hydroxyphenyl)-Anthranilic Acid [cytosol] | several | - | 1309807.3.747_58.peg | -
beta-glucuronidase reaction product export N-(2-Methyl-3-Chloro-5-Hydroxyphenyl)-Anthranilic Acid | N-(2-Methyl-3-Chloro-5-Hydroxyphenyl)-Anthranilic Acid [cytosol] => N-(2-Methyl-3-Chloro-5-Hydroxyphenyl)-Anthranilic Acid [extracellular space] | several | - | - | -

Subsystem: Transport, extracellular